One subsystem of Path2Models BMID000000142022, a genome-scale metabolic model of Methylacidiphilum infernorum (isolate V4): 26 reactions and 40 genes.
The model assigns no subsystems; reactions are grouped by the KEGG pathway of their KEGG reaction, so a group may be only a fragment of its pathway. Arrows are two-way because the pipeline did not curate directions.

- D-fructofuranose 1,6-bisphosphate(4-) <-> D-glyceraldehyde 3-phosphate + glycerone phosphate in the intracellular. D-fructose-1,6-bisphosphate D-glyceraldehyde-3-phosphate-lyase (glycerone-phosphate-forming) (EC 4.1.2.13), encoded by Minf_0287 or Minf_2129 or MetaCyc_GJEI_2172_MONOMER.
- D-glyceraldehyde 3-phosphate + acetaldehyde <-> 2-deoxy-D-ribofuranose 5-phosphate(2-) in the intracellular. 2-deoxy-D-ribose-5-phosphate acetaldehyde-lyase (D-glyceraldehyde-3-phosphate-forming) (EC 4.1.2.4), encoded by Minf_1848 or MetaCyc_GJEI_1886_MONOMER.
- H(+) + 2-deoxy-D-ribofuranose 5-phosphate(2-) + ADP <-> ATP + Deoxyribose in the intracellular. R02750 (EC 2.7.1.15), encoded by Minf_1083.
- 2-deoxy-alpha-D-ribose 1-phosphate(2-) <-> 2-deoxy-D-ribofuranose 5-phosphate(2-) in the intracellular. 2-deoxy-D-ribose 1-phosphate 1,5-phosphomutase (EC 5.4.2.7), encoded by MetaCyc_GJEI_2170_MONOMER.
- sedoheptulose 7-phosphate(2-) + D-glyceraldehyde 3-phosphate <-> D-xylulose 5-phosphate(2-) + D-ribose 5-phosphate in the intracellular. Sedoheptulose-7-phosphate:D-glyceraldehyde-3-phosphate glycolaldehyde transferase (EC 2.2.1.1), encoded by Minf_1260 or MetaCyc_GJEI_1285_MONOMER.
- H(+) + AMP + 5-phosphoribosyl diphosphate <-> ATP + D-ribose 5-phosphate in the intracellular. ATP:D-ribose-5-phosphate diphosphotransferase (EC 2.7.6.1), encoded by Minf_0666 or MetaCyc_GJEI_673_MONOMER.
- H(+) + ADP + D-ribose 5-phosphate <-> ATP + beta-D-ribose in the intracellular. ATP:D-ribose 5-phosphotransferase (EC 2.7.1.15), encoded by Minf_1083.
- D-ribulose 5-phosphate(2-) <-> D-ribose 5-phosphate in the intracellular. D-ribose-5-phosphate aldose-ketose-isomerase (EC 5.3.1.20, 5.3.1.6), encoded by Minf_0197 or MetaCyc_GJEI_203_MONOMER.
- alpha-D-ribose 1-phosphate(2-) <-> D-ribose 5-phosphate in the intracellular. D-Ribose 1,5-phosphomutase (EC 5.4.2.2, 5.4.2.7), encoded by Minf_2127.
- D-xylulose 5-phosphate(2-) <-> D-ribulose 5-phosphate(2-) in the intracellular. D-Ribulose-5-phosphate 3-epimerase (EC 5.1.3.1), encoded by Minf_0606 or MetaCyc_GJEI_615_MONOMER or MetaCyc_GJEI_1876_MONOMER.
- CO(2) + D-ribulose 5-phosphate(2-) + NADPH <-> 6-phosphonatooxy-D-gluconate + NADP(+) in the intracellular. 6-phospho-D-gluconate:NADP+ 2-oxidoreductase (decarboxylating) (EC 1.1.1.-, 1.1.1.44), encoded by Minf_0198 or MetaCyc_GJEI_204_MONOMER.
- H2O + 6-O-phosphono-D-glucono-1,5-lactone <-> H(+) + 6-phosphonatooxy-D-gluconate in the intracellular. 6-Phospho-D-glucono-1,5-lactone lactonohydrolase (EC 3.1.1.31), encoded by Minf_1495 or MetaCyc_GJEI_1527_MONOMER.
- H(+) + 6-O-phosphono-D-glucono-1,5-lactone + NADPH <-> NADP(+) + beta-D-glucose 6-phosphate(2-) in the intracellular. D-glucose-6-phosphate:NADP+ 1-oxidoreductase (EC 1.1.1.49), encoded by Minf_0262 or Minf_1496 or MetaCyc_GJEI_269_MONOMER or MetaCyc_GJEI_1528_MONOMER.
- alpha-D-glucose 6-phosphate(2-) <-> beta-D-glucose 6-phosphate(2-) in the intracellular. alpha-D-Glucose 6-phosphate ketol-isomerase (EC 5.1.3.15, 5.3.1.9), encoded by Minf_1017.
- H(+) + D-glucono-1,5-lactone + NADPH <-> beta-D-glucose + NADP(+) in the intracellular. beta-D-Glucose:NADP+ 1-oxoreductase (EC 1.1.1.119, 1.1.1.47), encoded by MetaCyc_GJEI_1091_MONOMER.
- H2O + NADP(+) + D-glyceraldehyde 3-phosphate <-> 2 H(+) + 3-phospho-D-glycerate + NADPH in the intracellular. D-glyceraldehyde 3-phosphate:NADP+ oxidoreductase (EC 1.2.1.9), encoded by MetaCyc_GJEI_1056_MONOMER.
- D-xylulose 5-phosphate(2-) + D-erythrose 4-phosphate(2-) <-> D-glyceraldehyde 3-phosphate + beta-D-fructofuranose 6-phosphate(2-) in the intracellular. D-Fructose 6-phosphate:D-glyceraldehyde-3-phosphate glycolaldehyde transferase (EC 2.2.1.1), encoded by Minf_1260 or MetaCyc_GJEI_1285_MONOMER.
- D-erythrose 4-phosphate(2-) + beta-D-fructofuranose 6-phosphate(2-) <-> sedoheptulose 7-phosphate(2-) + D-glyceraldehyde 3-phosphate in the intracellular. sedoheptulose-7-phosphate:D-glyceraldehyde-3-phosphate glyceronetransferase (EC 2.2.1.2), encoded by Minf_1118 or Minf_1265 or MetaCyc_GJEI_1142_MONOMER or MetaCyc_GJEI_1290_MONOMER.
- H2O + acetyl phosphate(2-) + D-glyceraldehyde 3-phosphate <-> D-xylulose 5-phosphate(2-) + phosphate in the intracellular. D-Xylulose 5-phosphate D-glyceraldehyde-3-phosphate-lyase (adding phosphate; acetyl-phosphate-forming) (EC 4.1.2.22, 4.1.2.9), encoded by MetaCyc_GJEI_918_MONOMER.
- H(+) + D-fructofuranose 1,6-bisphosphate(4-) + ADP <-> ATP + beta-D-fructofuranose 6-phosphate(2-) in the intracellular. ATP:D-fructose-6-phosphate 1-phosphotransferase (EC 2.7.1.11), encoded by Minf_2122 or Minf_1359 or Minf_1684 or MetaCyc_GJEI_2165_MONOMER.
- H2O + D-fructofuranose 1,6-bisphosphate(4-) <-> beta-D-fructofuranose 6-phosphate(2-) + phosphate in the intracellular. D-Fructose-1,6-bisphosphate 1-phosphohydrolase (EC 3.1.3.11), encoded by Minf_1359 or Minf_1684 or Minf_2122 or MetaCyc_GJEI_1386_MONOMER or MetaCyc_GJEI_1720_MONOMER.
- beta-D-fructofuranose 6-phosphate(2-) <-> alpha-D-glucose 6-phosphate(2-) in the intracellular. alpha-D-Glucose 6-phosphate ketol-isomerase (EC 5.3.1.9), encoded by Minf_1017 or MetaCyc_GJEI_1039_MONOMER.
- H(+) + AMP + D-fructofuranose 1,6-bisphosphate(4-) <-> ADP + beta-D-fructofuranose 6-phosphate(2-) in the intracellular. ADP:D-fructose-6-phosphate 1-phosphotransferase (EC 2.7.1.146), encoded by Minf_1359 or Minf_1684 or Minf_2122.
- H(+) + 2-phospho-D-glycerate + ADP <-> D-glycerate + ATP in the intracellular. ATP:(R)-glycerate 2-phosphotransferase (EC 2.7.1.165, 2.7.1.31), no gene assigned.
- H2O + D-glucono-1,5-lactone <-> H(+) + D-gluconate in the intracellular. D-Glucono-1,5-lactone lactonohydrolase (EC 3.1.1.17), no gene assigned.
- AH2 + D-glucono-1,5-lactone <-> D-glucopyranose + an oxidized electron acceptor in the intracellular. D-glucose:acceptor 1-oxidoreductase (EC 1.1.99.10, 1.1.99.35), encoded by MetaCyc_GJEI_1091_MONOMER.

Subsystem: Pentose phosphate pathway